AGORA2 Escherichia coli 2722950: Transport, periplasmatic (part 5 of 6)
Organism: Escherichia coli 2722950
1155 reactions.

- 3-(n-Morpholino)Propanesulfonic Acid [extracellular space] <=> 3-(n-Morpholino)Propanesulfonic Acid [periplasm]. 3-(n-Morpholino)Propanesulfonic Acid diffusion extracellular to periplasm, no gene assigned.
- ATP [cytosol] + H2O [cytosol] + 3-(n-Morpholino)Propanesulfonic Acid [periplasm] => ADP [cytosol] + H+ [cytosol] + 3-(n-Morpholino)Propanesulfonic Acid [cytosol] + phosphate [cytosol]. MOPS transport via ABC system, periplasmatic, no gene assigned.
- Menaquinone 7 [cytosol] => Menaquinone 7 [periplasm]. Menaquinone 7 secretion, periplasmatic, no gene assigned.
- Menaquinone 7 [extracellular space] <=> Menaquinone 7 [periplasm]. Menaquinone 7 diffusion extracellular to periplasm, no gene assigned.
- Morphine 3-Glucuronide [extracellular space] <=> Morphine 3-Glucuronide [periplasm]. Morphine 3-Glucuronide diffusion extracellular to periplasm, no gene assigned.
- H+ [periplasm] + Morphine 3-Glucuronide [periplasm] => H+ [cytosol] + Morphine 3-Glucuronide [cytosol]. Glucuronate transport in via proton symport Morphine 3-Glucuronide, periplasmatic, no gene assigned.
- Morphine 6-Glucuronide [extracellular space] <=> Morphine 6-Glucuronide [periplasm]. Morphine 6-Glucuronide diffusion extracellular to periplasm, no gene assigned.
- H+ [periplasm] + Morphine 6-Glucuronide [periplasm] => H+ [cytosol] + Morphine 6-Glucuronide [cytosol]. Glucuronate transport in via proton symport Morphine 6-Glucuronide, periplasmatic, no gene assigned.
- Morphine [cytosol] => Morphine [periplasm]. beta-glucuronidase reaction product export Morphine, periplasmatic, no gene assigned.
- Morphine [extracellular space] <=> Morphine [periplasm]. Morphine diffusion extracellular to periplasm, no gene assigned.
- methanesulfonate [extracellular space] <=> methanesulfonate [periplasm]. methanesulfonate diffusion extracellular to periplasm, no gene assigned.
- ATP [cytosol] + H2O [cytosol] + methanesulfonate [periplasm] => ADP [cytosol] + H+ [cytosol] + methanesulfonate [cytosol] + phosphate [cytosol]. methanesulfonate transport via ABC system (periplasm), periplasmatic, no gene assigned.
- 5-Methyltetrahydrofolate [cytosol] => 5-Methyltetrahydrofolate [periplasm]. Transport of Thf, Extracellular , periplasmatic, no gene assigned.
- Metronidazole Beta-D-Glucuronide [extracellular space] <=> Metronidazole Beta-D-Glucuronide [periplasm]. Metronidazole Beta-D-Glucuronide diffusion extracellular to periplasm, no gene assigned.
- H+ [periplasm] + Metronidazole Beta-D-Glucuronide [periplasm] => H+ [cytosol] + Metronidazole Beta-D-Glucuronide [cytosol]. Glucuronate transport in via proton symport Metronidazole Beta-D-Glucuronide, periplasmatic, no gene assigned.
- Metronidazole [cytosol] => Metronidazole [periplasm]. beta-glucuronidase reaction product export Metronidazole, periplasmatic, no gene assigned.
- Metronidazole [extracellular space] <=> Metronidazole [periplasm]. Metronidazole diffusion extracellular to periplasm, no gene assigned.
- Sodium [extracellular space] <=> Sodium [periplasm]. Sodium diffusion extracellular to periplasm, no gene assigned.
- H+ [cytosol] + Nicotinate [cytosol] <=> H+ [periplasm] + Nicotinate [periplasm]. Nicotinic acid transport by proton symport reversible, periplasmatic, no gene assigned.
- Nicotinate [extracellular space] <=> Nicotinate [periplasm]. Nicotinate diffusion extracellular to periplasm, no gene assigned.
- H+ [periplasm] + Sodium [cytosol] <=> H+ [cytosol] + Sodium [periplasm]. Sodium Proton Antiporter (H:Na Is 1:1), periplasmatic, no gene assigned.
- H+ [cytosol] + Nicotinamide [cytosol] <=> H+ [periplasm] + Nicotinamide [periplasm]. Nicotinamide transport by proton symport reversible, periplasmatic, no gene assigned.
- Nicotinamide [extracellular space] <=> Nicotinamide [periplasm]. Nicotinamide diffusion extracellular to periplasm, no gene assigned.
- Nitrosochloramphenicol [extracellular space] <=> Nitrosochloramphenicol [periplasm]. Nitrosochloramphenicol diffusion extracellular to periplasm, no gene assigned.
- Ammonium [periplasm] <=> Ammonium [cytosol]. Transport of Ammonium ion, periplasmatic, no gene assigned.
- Ammonium [extracellular space] <=> Ammonium [periplasm]. Ammonium diffusion extracellular to periplasm, no gene assigned.
- NMN [extracellular space] <=> NMN [periplasm]. NMN diffusion extracellular to periplasm, no gene assigned.
- NMN [periplasm] => NMN [cytosol]. NMN permease, periplasmatic, no gene assigned.
- Nitrite [extracellular space] <=> Nitrite [periplasm]. Nitrite diffusion extracellular to periplasm, no gene assigned.
- H+ [periplasm] + Nitrite [periplasm] => H+ [cytosol] + Nitrite [cytosol]. nitrite transport in via proton symport, irreversible, periplasmatic, no gene assigned.
- Nitrite [cytosol] + Nitrate [periplasm] => Nitrite [periplasm] + Nitrate [cytosol]. nitrate transport in via nitrite antiport, periplasmatic, no gene assigned.
- Nitrate [extracellular space] <=> Nitrate [periplasm]. Nitrate diffusion extracellular to periplasm, no gene assigned.
- ATP [cytosol] + H2O [cytosol] + Nitrate [periplasm] => ADP [cytosol] + H+ [cytosol] + Nitrate [cytosol] + phosphate [cytosol]. nitrate transport via ABC system, periplasmatic (EC 3.6.3.26), no gene assigned.
- H+ [periplasm] + Nitrate [periplasm] => H+ [cytosol] + Nitrate [cytosol]. nitrate transport in via proton symport, periplasmatic, no gene assigned.
- Nisoldipine (M5) Glucuronide [extracellular space] <=> Nisoldipine (M5) Glucuronide [periplasm]. Nisoldipine (M5) Glucuronide diffusion extracellular to periplasm, no gene assigned.
- H+ [periplasm] + Nisoldipine (M5) Glucuronide [periplasm] => H+ [cytosol] + Nisoldipine (M5) Glucuronide [cytosol]. Glucuronate transport in via proton symport Nisoldipine (M5) Glucuronide, periplasmatic, no gene assigned.
- Nisoldipine (M5) [cytosol] => Nisoldipine (M5) [periplasm]. beta-glucuronidase reaction product export Nisoldipine (M5), periplasmatic, no gene assigned.
- Nisoldipine (M5) [extracellular space] <=> Nisoldipine (M5) [periplasm]. Nisoldipine (M5) diffusion extracellular to periplasm, no gene assigned.
- Norverapamil Glucuronide [extracellular space] <=> Norverapamil Glucuronide [periplasm]. Norverapamil Glucuronide diffusion extracellular to periplasm, no gene assigned.
- H+ [periplasm] + Norverapamil Glucuronide [periplasm] => H+ [cytosol] + Norverapamil Glucuronide [cytosol]. Glucuronate transport in via proton symport Norverapamil Glucuronide, periplasmatic, no gene assigned.
- Norverapamil [extracellular space] <=> Norverapamil [periplasm]. Norverapamil diffusion extracellular to periplasm, no gene assigned.
- Nitrazepam, Benzalin, Neozepam [extracellular space] <=> Nitrazepam, Benzalin, Neozepam [periplasm]. Nitrazepam, Benzalin, Neozepam diffusion extracellular to periplasm, no gene assigned.
- N-Hydroxylated Phenacetin Glucuronide [extracellular space] <=> N-Hydroxylated Phenacetin Glucuronide [periplasm]. N-Hydroxylated Phenacetin Glucuronide diffusion extracellular to periplasm, no gene assigned.
- N-Hydroxylated Phenacetin Glucuronide [periplasm] + H+ [periplasm] => N-Hydroxylated Phenacetin Glucuronide [cytosol] + H+ [cytosol]. Glucuronate transport in via proton symport N-Hydroxylated Phenacetin Glucuronide, periplasmatic, no gene assigned.
- N-Hydroxylated Phenacetin [cytosol] => N-Hydroxylated Phenacetin [periplasm]. beta-glucuronidase reaction product export N-Hydroxylated Phenacetin, periplasmatic, no gene assigned.
- N-Hydroxylated Phenacetin [extracellular space] <=> N-Hydroxylated Phenacetin [periplasm]. N-Hydroxylated Phenacetin diffusion extracellular to periplasm, no gene assigned.
- O2 [periplasm] => O2 [cytosol]. O2 transport in via diffusion, periplasmatic, no gene assigned.
- O2 [extracellular space] <=> O2 [periplasm]. O2 diffusion extracellular to periplasm, no gene assigned.
- octadecanoate (n-C18:0) [extracellular space] <=> octadecanoate (n-C18:0) [periplasm]. octadecanoate (n-C18:0) diffusion extracellular to periplasm, no gene assigned.
- H+ [periplasm] + octadecanoate (n-C18:0) [periplasm] => H+ [cytosol] + octadecanoate (n-C18:0) [cytosol]. Octadecanoate transport via proton symport, periplasmatic, no gene assigned.
- O-Desmethylepigalantamine Glucuronide [extracellular space] <=> O-Desmethylepigalantamine Glucuronide [periplasm]. O-Desmethylepigalantamine Glucuronide diffusion extracellular to periplasm, no gene assigned.
- H+ [periplasm] + O-Desmethylepigalantamine Glucuronide [periplasm] => H+ [cytosol] + O-Desmethylepigalantamine Glucuronide [cytosol]. Glucuronate transport in via proton symport O-Desmethylepigalantamine Glucuronide, periplasmatic, no gene assigned.
- O-Desmethylepigalantamine [cytosol] => O-Desmethylepigalantamine [periplasm]. beta-glucuronidase reaction product export O-Desmethylepigalantamine, periplasmatic, no gene assigned.
- O-Desmethylepigalantamine [extracellular space] <=> O-Desmethylepigalantamine [periplasm]. O-Desmethylepigalantamine diffusion extracellular to periplasm, no gene assigned.
- O-Desmethylgalantamine Glucuronide [extracellular space] <=> O-Desmethylgalantamine Glucuronide [periplasm]. O-Desmethylgalantamine Glucuronide diffusion extracellular to periplasm, no gene assigned.
- H+ [periplasm] + O-Desmethylgalantamine Glucuronide [periplasm] => H+ [cytosol] + O-Desmethylgalantamine Glucuronide [cytosol]. Glucuronate transport in via proton symport O-Desmethylgalantamine Glucuronide, periplasmatic, no gene assigned.
- O-Desmethylgalantamine [cytosol] => O-Desmethylgalantamine [periplasm]. beta-glucuronidase reaction product export O-Desmethylgalantamine, periplasmatic, no gene assigned.
- O-Desmethylgalantamine [extracellular space] <=> O-Desmethylgalantamine [periplasm]. O-Desmethylgalantamine diffusion extracellular to periplasm, no gene assigned.
- Etravarine Monohydroxylated Glucuronide (M7) [extracellular space] <=> Etravarine Monohydroxylated Glucuronide (M7) [periplasm]. Etravarine Monohydroxylated Glucuronide (M7) diffusion extracellular to periplasm, no gene assigned.
- H+ [periplasm] + Etravarine Monohydroxylated Glucuronide (M7) [periplasm] => H+ [cytosol] + Etravarine Monohydroxylated Glucuronide (M7) [cytosol]. Glucuronate transport in via proton symport Etravarine Monohydroxylated Glucuronide (M7), periplasmatic, no gene assigned.
- Etravarine Monohydroxylated (M1, M2, M3) [cytosol] => Etravarine Monohydroxylated (M1, M2, M3) [periplasm]. beta-glucuronidase reaction product export Etravarine Monohydroxylated (M1  M2  M3), periplasmatic, no gene assigned.
- Etravarine Monohydroxylated (M1, M2, M3) [extracellular space] <=> Etravarine Monohydroxylated (M1, M2, M3) [periplasm]. Etravarine Monohydroxylated (M1, M2, M3) diffusion extracellular to periplasm, no gene assigned.
- Phenobarbital O-Glucuronide [extracellular space] <=> Phenobarbital O-Glucuronide [periplasm]. Phenobarbital O-Glucuronide diffusion extracellular to periplasm, no gene assigned.
- H+ [periplasm] + Phenobarbital O-Glucuronide [periplasm] => H+ [cytosol] + Phenobarbital O-Glucuronide [cytosol]. Glucuronate transport in via proton symport Phenobarbital O-Glucuronide, periplasmatic, no gene assigned.
- P-Hydroxyphenobarbital [cytosol] => P-Hydroxyphenobarbital [periplasm]. beta-glucuronidase reaction product export P-Hydroxyphenobarbital, periplasmatic, no gene assigned.
- P-Hydroxyphenobarbital [extracellular space] <=> P-Hydroxyphenobarbital [periplasm]. P-Hydroxyphenobarbital diffusion extracellular to periplasm, no gene assigned.
- oxalate(2-) [cytosol] => oxalate(2-) [periplasm]. Oxalate secretion by diffusion, periplasmatic, no gene assigned.
- oxalate(2-) [extracellular space] <=> oxalate(2-) [periplasm]. oxalate(2-) diffusion extracellular to periplasm, no gene assigned.
- phenylacetate [extracellular space] <=> phenylacetate [periplasm]. phenylacetate diffusion extracellular to periplasm, no gene assigned.
- H+ [periplasm] + phenylacetate [periplasm] <=> H+ [cytosol] + phenylacetate [cytosol]. phenylacetate transport in via proton symporter, periplasmatic, no gene assigned.
- Lead [extracellular space] <=> Lead [periplasm]. Lead diffusion extracellular to periplasm, no gene assigned.
- ATP [cytosol] + H2O [cytosol] + Lead [cytosol] => ADP [cytosol] + H+ [cytosol] + Lead [periplasm] + phosphate [cytosol]. Lead (Pb+2) ABC transporter, periplasmatic, no gene assigned.
- p-Cresol [extracellular space] <=> p-Cresol [periplasm]. p-Cresol diffusion extracellular to periplasm, no gene assigned.
- H+ [periplasm] + p-Cresol [periplasm] <=> H+ [cytosol] + p-Cresol [cytosol]. p-cresol transport via proton symport, periplasmatic, no gene assigned.
- Protoheme [extracellular space] <=> Protoheme [periplasm]. Protoheme diffusion extracellular to periplasm, no gene assigned.
- ATP [cytosol] + H2O [cytosol] + Protoheme [periplasm] => ADP [cytosol] + H+ [cytosol] + Protoheme [cytosol] + phosphate [cytosol]. Heme transport via ABC system, periplasmatic, no gene assigned.
- L-phenylalanine [extracellular space] <=> L-phenylalanine [periplasm]. L-phenylalanine diffusion extracellular to periplasm, no gene assigned.
- H+ [periplasm] + L-phenylalanine [periplasm] => H+ [cytosol] + L-phenylalanine [cytosol]. L-phenylalanine transport via proton symport, periplasmatic, no gene assigned.
- L-phenylalanine [periplasm] <=> L-phenylalanine [cytosol]. Transport of L-Phenylalanine  via Diffusion, periplasmatic, no gene assigned.
- 3-(3-Hydroxyphenyl)Propionate Glucuronide [extracellular space] <=> 3-(3-Hydroxyphenyl)Propionate Glucuronide [periplasm]. 3-(3-Hydroxyphenyl)Propionate Glucuronide diffusion extracellular to periplasm, no gene assigned.
- H+ [periplasm] + 3-(3-Hydroxyphenyl)Propionate Glucuronide [periplasm] => H+ [cytosol] + 3-(3-Hydroxyphenyl)Propionate Glucuronide [cytosol]. Glucuronate transport in via proton symport 3-(3-Hydroxyphenyl)Propionate Glucuronide, periplasmatic, no gene assigned.
- p-hydroxyphenylpropionic acid [cytosol] => p-hydroxyphenylpropionic acid [periplasm]. beta-glucuronidase reaction product export 3-(3-hydroxyphenyl)propionate, periplasmatic, no gene assigned.
- p-hydroxyphenylpropionic acid [extracellular space] <=> p-hydroxyphenylpropionic acid [periplasm]. p-hydroxyphenylpropionic acid diffusion extracellular to periplasm, no gene assigned.
- Phenacetin Glucuronide [extracellular space] <=> Phenacetin Glucuronide [periplasm]. Phenacetin Glucuronide diffusion extracellular to periplasm, no gene assigned.
- H+ [periplasm] + Phenacetin Glucuronide [periplasm] => H+ [cytosol] + Phenacetin Glucuronide [cytosol]. Glucuronate transport in via proton symport Phenacetin Glucuronide, periplasmatic, no gene assigned.
- Pimelate [extracellular space] <=> Pimelate [periplasm]. Pimelate diffusion extracellular to periplasm, no gene assigned.
- Pimelate [periplasm] <=> Pimelate [cytosol]. pimelate transport via diffusion, reversible, periplasmatic, no gene assigned.
- ATP [cytosol] + H2O [cytosol] + phosphate [periplasm] => ADP [cytosol] + H+ [cytosol] + 2 phosphate [cytosol]. phosphate transport via ABC system, periplasmatic, no gene assigned.
- H+ [periplasm] + phosphate [periplasm] => H+ [cytosol] + phosphate [cytosol]. PIt6b irreversible, periplasmatic, no gene assigned.
- 3 Sodium [periplasm] + phosphate [periplasm] => 3 Sodium [cytosol] + phosphate [cytosol]. PIt7ir, periplasmatic, no gene assigned.
- phosphate [extracellular space] <=> phosphate [periplasm]. hydrogenphosphate diffusion extracellular to periplasm, no gene assigned.
- (R)-Pantothenate [extracellular space] <=> (R)-Pantothenate [periplasm]. (R)-Pantothenate diffusion extracellular to periplasm, no gene assigned.
- Sodium [periplasm] + (R)-Pantothenate [periplasm] => Sodium [cytosol] + (R)-Pantothenate [cytosol]. Pantothenate sodium symporter, periplasmatic, no gene assigned.
- H+ [cytosol] + Propionate [cytosol] <=> H+ [periplasm] + Propionate [periplasm]. Propionate transport via proton symport reversible, periplasmatic, no gene assigned.
- Propionate [extracellular space] <=> Propionate [periplasm]. propionate diffusion extracellular to periplasm, no gene assigned.
- Diphosphate [cytosol] => Diphosphate [periplasm]. Diphosphate exporter, periplasmatic, no gene assigned.
- Diphosphate [extracellular space] <=> Diphosphate [periplasm]. Diphosphate diffusion extracellular to periplasm, no gene assigned.
- Phenylpropanoate [extracellular space] <=> Phenylpropanoate [periplasm]. Phenylpropanoate diffusion extracellular to periplasm, no gene assigned.
- H+ [periplasm] + Phenylpropanoate [periplasm] <=> H+ [cytosol] + Phenylpropanoate [cytosol]. 3-phenylpropionate transport via proton symport, reversible, periplasmatic, no gene assigned.
- Probenecid Acyl Beta-D-Glucuronide [extracellular space] <=> Probenecid Acyl Beta-D-Glucuronide [periplasm]. Probenecid Acyl Beta-D-Glucuronide diffusion extracellular to periplasm, no gene assigned.
- H+ [periplasm] + Probenecid Acyl Beta-D-Glucuronide [periplasm] => H+ [cytosol] + Probenecid Acyl Beta-D-Glucuronide [cytosol]. Glucuronate transport in via proton symport Probenecid Acyl Beta-D-Glucuronide, periplasmatic, no gene assigned.
- Probenecid [cytosol] => Probenecid [periplasm]. beta-glucuronidase reaction product export Probenecid, periplasmatic, no gene assigned.
- Probenecid [extracellular space] <=> Probenecid [periplasm]. Probenecid diffusion extracellular to periplasm, no gene assigned.
- Prontosil Glucuronide [extracellular space] <=> Prontosil Glucuronide [periplasm]. Prontosil Glucuronide diffusion extracellular to periplasm, no gene assigned.
- H+ [periplasm] + Prontosil Glucuronide [periplasm] => H+ [cytosol] + Prontosil Glucuronide [cytosol]. Glucuronate transport in via proton symport Prontosil Glucuronide, periplasmatic, no gene assigned.
- Prontosil [cytosol] => Prontosil [periplasm]. beta-glucuronidase reaction product export Prontosil, periplasmatic, no gene assigned.
- Prontosil [extracellular space] <=> Prontosil [periplasm]. Prontosil diffusion extracellular to periplasm, no gene assigned.
- Propranolol Glucuronide [extracellular space] <=> Propranolol Glucuronide [periplasm]. Propranolol Glucuronide diffusion extracellular to periplasm, no gene assigned.
- H+ [periplasm] + Propranolol Glucuronide [periplasm] => H+ [cytosol] + Propranolol Glucuronide [cytosol]. Glucuronate transport in via proton symport Propranolol Glucuronide, periplasmatic, no gene assigned.
- Propranolol [cytosol] => Propranolol [periplasm]. beta-glucuronidase reaction product export Propranolol, periplasmatic, no gene assigned.
- Propranolol [extracellular space] <=> Propranolol [periplasm]. Propranolol diffusion extracellular to periplasm, no gene assigned.
- L-proline [extracellular space] <=> L-proline [periplasm]. L-proline diffusion extracellular to periplasm, no gene assigned.
- L-proline [periplasm] <=> L-proline [cytosol]. Transport of Proline via Pat4, periplasmatic, no gene assigned.
- ATP [cytosol] + H2O [cytosol] + L-proline [periplasm] => ADP [cytosol] + H+ [cytosol] + phosphate [cytosol] + L-proline [cytosol]. L-proline transport via ABC system, periplasmatic, no gene assigned.
- H+ [periplasm] + L-proline [periplasm] => H+ [cytosol] + L-proline [cytosol]. L proline transport in via proton symport, periplasmatic, no gene assigned.
- Sodium [periplasm] + L-proline [periplasm] => Sodium [cytosol] + L-proline [cytosol]. Na+/Proline-L Symporter, periplasmatic, no gene assigned.
- Paroxetine Mii Glucuronide [extracellular space] <=> Paroxetine Mii Glucuronide [periplasm]. Paroxetine Mii Glucuronide diffusion extracellular to periplasm, no gene assigned.
- H+ [periplasm] + Paroxetine Mii Glucuronide [periplasm] => H+ [cytosol] + Paroxetine Mii Glucuronide [cytosol]. Glucuronate transport in via proton symport Paroxetine Mii Glucuronide, periplasmatic, no gene assigned.
- Paroxetine Mii [cytosol] => Paroxetine Mii [periplasm]. beta-glucuronidase reaction product export Paroxetine Mii, periplasmatic, no gene assigned.
- Paroxetine Mii [extracellular space] <=> Paroxetine Mii [periplasm]. Paroxetine Mii diffusion extracellular to periplasm, no gene assigned.
- Paroxetine Mi Glucuronide [extracellular space] <=> Paroxetine Mi Glucuronide [periplasm]. Paroxetine Mi Glucuronide diffusion extracellular to periplasm, no gene assigned.
- H+ [periplasm] + Paroxetine Mi Glucuronide [periplasm] => H+ [cytosol] + Paroxetine Mi Glucuronide [cytosol]. Glucuronate transport in via proton symport Paroxetine Mi Glucuronide, periplasmatic, no gene assigned.
- Paroxetine Mi [cytosol] => Paroxetine Mi [periplasm]. beta-glucuronidase reaction product export Paroxetine Mi, periplasmatic, no gene assigned.
- Paroxetine Mi [extracellular space] <=> Paroxetine Mi [periplasm]. Paroxetine Mi diffusion extracellular to periplasm, no gene assigned.
- pitavastatin-glucuronide [extracellular space] <=> pitavastatin-glucuronide [periplasm]. pitavastatin-glucuronide diffusion extracellular to periplasm, no gene assigned.
- H+ [periplasm] + pitavastatin-glucuronide [periplasm] => H+ [cytosol] + pitavastatin-glucuronide [cytosol]. Glucuronate transport in via proton symport pitavastatin-glucuronide, periplasmatic, no gene assigned.
- pitavastatin [cytosol] => pitavastatin [periplasm]. beta-glucuronidase reaction product export pitavastatin, periplasmatic, no gene assigned.
- pitavastatin [extracellular space] <=> pitavastatin [periplasm]. pitavastatin diffusion extracellular to periplasm, no gene assigned.
- pravastatin glucuronide [extracellular space] <=> pravastatin glucuronide [periplasm]. pravastatin glucuronide diffusion extracellular to periplasm, no gene assigned.
- H+ [periplasm] + pravastatin glucuronide [periplasm] => H+ [cytosol] + pravastatin glucuronide [cytosol]. Glucuronate transport in via proton symport pravastatin glucuronide, periplasmatic, no gene assigned.
- pravastatin [cytosol] => pravastatin [periplasm]. beta-glucuronidase reaction product export pravastatin, periplasmatic, no gene assigned.
- pravastatin [extracellular space] <=> pravastatin [periplasm]. pravastatin diffusion extracellular to periplasm, no gene assigned.
- Pyridoxamine [extracellular space] <=> Pyridoxamine [periplasm]. Pyridoxamine diffusion extracellular to periplasm, no gene assigned.
- ATP [cytosol] + H2O [cytosol] + Pyridoxamine [periplasm] => ADP [cytosol] + H+ [cytosol] + phosphate [cytosol] + Pyridoxamine [cytosol]. Pyridoxamine transport via ECF transporter, periplasmatic, no gene assigned.
- Pyridoxine [extracellular space] <=> Pyridoxine [periplasm]. Pyridoxine diffusion extracellular to periplasm, no gene assigned.
- ATP [cytosol] + H2O [cytosol] + Pyridoxine [periplasm] => ADP [cytosol] + H+ [cytosol] + phosphate [cytosol] + Pyridoxine [cytosol]. Pyridoxine transport via ECF transporter, periplasmatic, no gene assigned.
- Pyridoxal [extracellular space] <=> Pyridoxal [periplasm]. Pyridoxal diffusion extracellular to periplasm, no gene assigned.
- ATP [cytosol] + H2O [cytosol] + Pyridoxal [periplasm] => ADP [cytosol] + H+ [cytosol] + phosphate [cytosol] + Pyridoxal [cytosol]. Pyridoxal transport via ECF transporter, periplasmatic, no gene assigned.
- Lactam N-Glucuronide Of R406 [extracellular space] <=> Lactam N-Glucuronide Of R406 [periplasm]. Lactam N-Glucuronide Of R406 diffusion extracellular to periplasm, no gene assigned.
- H+ [periplasm] + Lactam N-Glucuronide Of R406 [periplasm] => H+ [cytosol] + Lactam N-Glucuronide Of R406 [cytosol]. Glucuronate transport in via proton symport Lactam N-Glucuronide Of R406, periplasmatic, no gene assigned.
- R406 [cytosol] => R406 [periplasm]. beta-glucuronidase reaction product export R406, periplasmatic, no gene assigned.
- R406 [extracellular space] <=> R406 [periplasm]. R406 diffusion extracellular to periplasm, no gene assigned.
- Glucuronide R529 [extracellular space] <=> Glucuronide R529 [periplasm]. Glucuronide R529 diffusion extracellular to periplasm, no gene assigned.
- H+ [periplasm] + Glucuronide R529 [periplasm] => H+ [cytosol] + Glucuronide R529 [cytosol]. Glucuronate transport in via proton symport Glucuronide R529, periplasmatic, no gene assigned.
- R529 [cytosol] => R529 [periplasm]. beta-glucuronidase reaction product export R529, periplasmatic, no gene assigned.
- R529 [extracellular space] <=> R529 [periplasm]. R529 diffusion extracellular to periplasm, no gene assigned.
- R788 (Fostamatinib) [extracellular space] <=> R788 (Fostamatinib) [periplasm]. R788 (Fostamatinib) diffusion extracellular to periplasm, no gene assigned.
- regorafenib-N-ß-glucuronide [extracellular space] <=> regorafenib-N-ß-glucuronide [periplasm]. regorafenib-N-?î?Ö-glucuronide diffusion extracellular to periplasm, no gene assigned.
- H+ [periplasm] + regorafenib-N-ß-glucuronide [periplasm] => H+ [cytosol] + regorafenib-N-ß-glucuronide [cytosol]. Glucuronate transport in via proton symport regorafenib-glucuronide, periplasmatic, no gene assigned.
- Regorafenib [cytosol] => Regorafenib [periplasm]. beta-glucuronidase reaction product export regorafenib, periplasmatic, no gene assigned.
- Regorafenib [extracellular space] <=> Regorafenib [periplasm]. Regorafenib diffusion extracellular to periplasm, no gene assigned.
- Repaglinide Acyl-Beta-D-Glucuronide [extracellular space] <=> Repaglinide Acyl-Beta-D-Glucuronide [periplasm]. Repaglinide Acyl-Beta-D-Glucuronide diffusion extracellular to periplasm, no gene assigned.
- H+ [periplasm] + Repaglinide Acyl-Beta-D-Glucuronide [periplasm] => H+ [cytosol] + Repaglinide Acyl-Beta-D-Glucuronide [cytosol]. Glucuronate transport in via proton symport Repaglinide Acyl-Beta-D-Glucuronide, periplasmatic, no gene assigned.
- Repaglinide [cytosol] => Repaglinide [periplasm]. beta-glucuronidase reaction product export Repaglinide, periplasmatic, no gene assigned.
- Repaglinide [extracellular space] <=> Repaglinide [periplasm]. Repaglinide diffusion extracellular to periplasm, no gene assigned.
- Riboflavin [extracellular space] <=> Riboflavin [periplasm]. Riboflavin diffusion extracellular to periplasm, no gene assigned.
- H+ [periplasm] + Riboflavin [periplasm] <=> H+ [cytosol] + Riboflavin [cytosol]. riboflavin transport in via proton symport reversible, periplasmatic, no gene assigned.
- D-ribose [extracellular space] <=> D-ribose [periplasm]. D-ribose diffusion extracellular to periplasm, no gene assigned.
- ATP [cytosol] + H2O [cytosol] + D-ribose [periplasm] => ADP [cytosol] + H+ [cytosol] + phosphate [cytosol] + D-ribose [cytosol]. D-ribose transport via ABC system, periplasmatic (EC 3.6.3.17), no gene assigned.
- ATP [cytosol] + H2O [cytosol] + D-ribose [cytosol] => ADP [cytosol] + H+ [cytosol] + phosphate [cytosol] + D-ribose [periplasm]. D-ribose transport out via ABC system, periplasmatic, no gene assigned.
- L-Rhamnose [extracellular space] <=> L-Rhamnose [periplasm]. L-Rhamnose diffusion extracellular to periplasm, no gene assigned.
- H+ [periplasm] + L-Rhamnose [periplasm] <=> H+ [cytosol] + L-Rhamnose [cytosol]. L-rhamnose transport via proton symport, periplasmatic, no gene assigned.
- SKF 104557 Carbamyl Glucuronide [extracellular space] <=> SKF 104557 Carbamyl Glucuronide [periplasm]. SKF 104557 Carbamyl Glucuronide diffusion extracellular to periplasm, no gene assigned.
- H+ [periplasm] + SKF 104557 Carbamyl Glucuronide [periplasm] => H+ [cytosol] + SKF 104557 Carbamyl Glucuronide [cytosol]. Glucuronate transport in via proton symport SKF 104557 Carbamyl Glucuronide, periplasmatic, no gene assigned.
- SKF 104557 (N-Despropyl Ropinirole) [cytosol] => SKF 104557 (N-Despropyl Ropinirole) [periplasm]. beta-glucuronidase reaction product export SKF 104557  (N-Despropyl Ropinirole), periplasmatic, no gene assigned.
- SKF 104557 (N-Despropyl Ropinirole) [extracellular space] <=> SKF 104557 (N-Despropyl Ropinirole) [periplasm]. SKF 104557  (N-Despropyl Ropinirole) diffusion extracellular to periplasm, no gene assigned.
- SKF 96990 Glucuronide [extracellular space] <=> SKF 96990 Glucuronide [periplasm]. SKF 96990 Glucuronide diffusion extracellular to periplasm, no gene assigned.
- H+ [periplasm] + SKF 96990 Glucuronide [periplasm] => H+ [cytosol] + SKF 96990 Glucuronide [cytosol]. Glucuronate transport in via proton symport SKF 96990 Glucuronide, periplasmatic, no gene assigned.
- SKF 96990 [cytosol] => SKF 96990 [periplasm]. beta-glucuronidase reaction product export SKF 96990, periplasmatic, no gene assigned.
- SKF 96990 [extracellular space] <=> SKF 96990 [periplasm]. SKF 96990 diffusion extracellular to periplasm, no gene assigned.
- SKF 89124 Glucuronide [extracellular space] <=> SKF 89124 Glucuronide [periplasm]. SKF 89124 Glucuronide diffusion extracellular to periplasm, no gene assigned.
- H+ [periplasm] + SKF 89124 Glucuronide [periplasm] => H+ [cytosol] + SKF 89124 Glucuronide [cytosol]. Glucuronate transport in via proton symport SKF 89124 Glucuronide, periplasmatic, no gene assigned.
- Hydroxy Ropinirole [cytosol] => Hydroxy Ropinirole [periplasm]. beta-glucuronidase reaction product export Hydroxy Ropinirole, periplasmatic, no gene assigned.
- Hydroxy Ropinirole [extracellular space] <=> Hydroxy Ropinirole [periplasm]. Hydroxy Ropinirole diffusion extracellular to periplasm, no gene assigned.
- rosuvastatin-glucuronide [extracellular space] <=> rosuvastatin-glucuronide [periplasm]. rosuvastatin-glucuronide diffusion extracellular to periplasm, no gene assigned.
- H+ [periplasm] + rosuvastatin-glucuronide [periplasm] => H+ [cytosol] + rosuvastatin-glucuronide [cytosol]. Glucuronate transport in via proton symport rosuvastatin-glucuronide, periplasmatic, no gene assigned.
- rosuvastatin [cytosol] => rosuvastatin [periplasm]. beta-glucuronidase reaction product export rosuvastatin, periplasmatic, no gene assigned.
- rosuvastatin [extracellular space] <=> rosuvastatin [periplasm]. rosuvastatin diffusion extracellular to periplasm, no gene assigned.
- R-6-Hydroxywarfarin Glucuronate [extracellular space] <=> R-6-Hydroxywarfarin Glucuronate [periplasm]. R-6-Hydroxywarfarin Glucuronate diffusion extracellular to periplasm, no gene assigned.
- R-6-Hydroxywarfarin Glucuronate [periplasm] + H+ [periplasm] => R-6-Hydroxywarfarin Glucuronate [cytosol] + H+ [cytosol]. Glucuronate transport in via proton symport R-6-Hydroxywarfarin Glucuronate, periplasmatic, no gene assigned.
- R-6-Hydroxywarfarin [cytosol] => R-6-Hydroxywarfarin [periplasm]. beta-glucuronidase reaction product export R-6-Hydroxywarfarin, periplasmatic, no gene assigned.
- R-6-Hydroxywarfarin [extracellular space] <=> R-6-Hydroxywarfarin [periplasm]. R-6-Hydroxywarfarin diffusion extracellular to periplasm, no gene assigned.
- R-7-Hydroxy Warfarin Glucuronate [extracellular space] <=> R-7-Hydroxy Warfarin Glucuronate [periplasm]. R-7-Hydroxy Warfarin Glucuronate diffusion extracellular to periplasm, no gene assigned.
- R-7-Hydroxy Warfarin Glucuronate [periplasm] + H+ [periplasm] => R-7-Hydroxy Warfarin Glucuronate [cytosol] + H+ [cytosol]. Glucuronate transport in via proton symport R-7-Hydroxy Warfarin Glucuronate, periplasmatic, no gene assigned.
- R-7-Hydroxywarfarin [cytosol] => R-7-Hydroxywarfarin [periplasm]. beta-glucuronidase reaction product export R-7-Hydroxywarfarin, periplasmatic, no gene assigned.
- R-7-Hydroxywarfarin [extracellular space] <=> R-7-Hydroxywarfarin [periplasm]. R-7-Hydroxywarfarin diffusion extracellular to periplasm, no gene assigned.
- R-8-Hydroxywarfarin Glucuronate [extracellular space] <=> R-8-Hydroxywarfarin Glucuronate [periplasm]. R-8-Hydroxywarfarin Glucuronate diffusion extracellular to periplasm, no gene assigned.
- R-8-Hydroxywarfarin Glucuronate [periplasm] + H+ [periplasm] => R-8-Hydroxywarfarin Glucuronate [cytosol] + H+ [cytosol]. Glucuronate transport in via proton symport R-8-Hydroxywarfarin Glucuronate, periplasmatic, no gene assigned.
- R-8-Hydroxywarfarin [cytosol] => R-8-Hydroxywarfarin [periplasm]. beta-glucuronidase reaction product export R-8-Hydroxywarfarin, periplasmatic, no gene assigned.
- R-8-Hydroxywarfarin [extracellular space] <=> R-8-Hydroxywarfarin [periplasm]. R-8-Hydroxywarfarin diffusion extracellular to periplasm, no gene assigned.
- Salicin [extracellular space] <=> Salicin [periplasm]. Salicin diffusion extracellular to periplasm, no gene assigned.
- Phosphoenolpyruvate [cytosol] + Salicin [periplasm] => Pyruvate [cytosol] + Salicin 6-phosphate [cytosol]. salicin transport via PEP:Pyr PTS, periplasmatic, no gene assigned.
- D-glucitol [extracellular space] <=> D-glucitol [periplasm]. D-glucitol diffusion extracellular to periplasm, no gene assigned.
- Phosphoenolpyruvate [cytosol] + D-glucitol [periplasm] => Pyruvate [cytosol] + D-Sorbitol 6-phosphate [cytosol]. D sorbitol transport via PEPPyr PTS, periplasmatic, no gene assigned.
- Sb-611855 (Intermediate Of M3) [cytosol] => Sb-611855 (Intermediate Of M3) [periplasm]. beta-glucuronidase reaction product export Sb-611855 (Intermediate Of M3), periplasmatic, no gene assigned.
- Sb-611855 (Intermediate Of M3) [extracellular space] <=> Sb-611855 (Intermediate Of M3) [periplasm]. Sb-611855 (Intermediate Of M3) diffusion extracellular to periplasm, no gene assigned.
- Sb_Y (Intermediate Of M4) [cytosol] => Sb_Y (Intermediate Of M4) [periplasm]. beta-glucuronidase reaction product export Sb_Y (Intermediate Of M4), periplasmatic, no gene assigned.
- Sb_Y (Intermediate Of M4) [extracellular space] <=> Sb_Y (Intermediate Of M4) [periplasm]. Sb_Y (Intermediate Of M4) diffusion extracellular to periplasm, no gene assigned.
- SCH 488128 [extracellular space] <=> SCH 488128 [periplasm]. SCH 488128 diffusion extracellular to periplasm, no gene assigned.
- H+ [periplasm] + SCH 488128 [periplasm] => H+ [cytosol] + SCH 488128 [cytosol]. Glucuronate transport in via proton symport SCH 488128, periplasmatic, no gene assigned.
- SCH 57871 Glucuronide [extracellular space] <=> SCH 57871 Glucuronide [periplasm]. SCH 57871 Glucuronide diffusion extracellular to periplasm, no gene assigned.
- H+ [periplasm] + SCH 57871 Glucuronide [periplasm] => H+ [cytosol] + SCH 57871 Glucuronide [cytosol]. Glucuronate transport in via proton symport SCH 57871 Glucuronide, periplasmatic, no gene assigned.